One subsystem of SRR9274708.asm1 (Gibbons-Lab/2021_microbiome_course_data), a genome-scale metabolic model of an organism or community that the file does not name: 102 reactions and 74 genes.
The model file names no subsystems; reactions are grouped by the subsystem or pathway that their identifiers have in BiGG, VMH, KEGG or MetaCyc, so a group may be only a fragment of its pathway.

reaction | equation | compartment | EC | gene rule | PMID
S-Propane-1,2-diol facilitated transport | (S)-Propane-1,2-diol [extracellular space] <=> (S)-Propane-1,2-diol [cytosol] | several | - | k141_33_12 | -
Lacaldehyde reductase (S-propane-1,2-diol forming) | H+ + L-Lactaldehyde + NADH <=> (S)-Propane-1,2-diol + NAD+ | cytosol | 1.1.1.77 | k141_17_194 or k141_41_50 or k141_58_53 | -
2-dehydro-D-gluconate reductase (NADH) | 2-Dehydro-D-gluconate + H+ + NADH => D-Gluconate + NAD+ | cytosol | - | k141_23_2 | -
5-keto-D-gluconate 5-reductase | D-Gluconate + NAD+ <=> 5-Dehydro-D-gluconate + H+ + NADH | cytosol | - | k141_17_56 | -
5-dehydro-D-gluconate reductase | 5-Dehydro-D-gluconate + H+ + NADPH => D-Gluconate + NADP+ | cytosol | 1.1.1.69 | k141_17_56 | -
Gluconokinase | ATP + D-Gluconate => 6-Phospho-D-gluconate + ADP + H+ | cytosol | 2.7.1.12 | k141_19_37 or k141_59_72 | -
Phosphogluconate phosphatase | 6-Phospho-D-gluconate + H2O => D-Gluconate + Phosphate | cytosol | - | k141_5_42 | -
L-idonate 5-dehydrogenase | 5-Dehydro-D-gluconate + H+ + NADH <=> L-Idonate + NAD+ | cytosol | 1.1.1.264, 1.1.1.366 | - | -
2-dehydro-D-gluconate reductase (NADPH) | 2-Dehydro-D-gluconate + H+ + NADPH => D-Gluconate + NADP+ | cytosol | 1.1.1.215 | k141_23_2 | -
N-Acetylneuraminate lyase | N-Acetylneuraminate => N-Acetyl-D-mannosamine + Pyruvate | cytosol | 4.1.3.3 | k141_40_21 | -
N-acetyl-D-mannosamine kinase | N-Acetyl-D-mannosamine + ATP => N-Acetyl-D-mannosamine 6-phosphate + ADP + H+ | cytosol | 2.7.1.60 | k141_41_13 or k141_41_34 | -
N-acetylmannosamine 6-phosphate epimerase | N-Acetyl-D-mannosamine 6-phosphate <=> N-Acetyl-D-glucosamine 6-phosphate | cytosol | 5.1.3.9 | - | -
N-acetylglucosamine-6-phosphate deacetylase | N-Acetyl-D-glucosamine 6-phosphate + H2O => Acetate + D-Glucosamine 6-phosphate | cytosol | 3.5.1.25 | k141_4_56 | -
Glucosamine-6-phosphate deaminase | D-Glucosamine 6-phosphate + H2O => D-Fructose 6-phosphate + Ammonium | cytosol | 3.5.99.6 | k141_4_55 | -
D-fructose 6-phosphate phosphatase | D-Fructose 6-phosphate + H2O => D-Fructose + Phosphate | cytosol | - | k141_53_22 or k141_58_136 | -
Hexokinase (D-fructose:ATP) | ATP + D-Fructose => ADP + D-Fructose 6-phosphate + H+ | cytosol | 2.7.1.1, 2.7.1.4 | k141_41_32 or k141_4_151 or k141_4_51 or k141_4_53 | -
Mannose-6-phosphate isomerase | D-Mannose 6-phosphate <=> D-Fructose 6-phosphate | cytosol | 5.3.1.8 | k141_53_20 or k141_56_68 | -
Sorbitol-6-phosphate dehydrogenase | NAD+ + D-Sorbitol 6-phosphate <=> D-Fructose 6-phosphate + H+ + NADH | cytosol | 1.1.1.140 | - | -
Xylose isomerase | D-Glucose <=> D-Fructose | cytosol | 5.3.1.5 | k141_41_19 | -
Adenosine hydrolase | Adenosine + H2O => Adenine + D-Ribose | cytosol | 3.2.2.1, 3.2.2.7, 3.2.2.8 | k141_23_67 or k141_33_184 or k141_47_9 | -
Ribokinase | ATP + D-Ribose => ADP + H+ + Alpha-D-Ribose 5-phosphate | cytosol | 2.7.1.15 | k141_47_7 or k141_4_151 | -
Phosphopentomutase | Alpha-D-Ribose 1-phosphate <=> Alpha-D-Ribose 5-phosphate | cytosol | 5.4.2.2, 5.4.2.7 | k141_12_18 or k141_40_15 | -
Ribose 5-phosphate phosphatase | H2O + Alpha-D-Ribose 5-phosphate => Phosphate + D-Ribose | cytosol | - | k141_53_22 or k141_58_136 | -
Alcohol dehydrogenase (methanol) | Methanol + NAD+ <=> Formaldehyde + H+ + NADH | cytosol | 1.1.1.244 | k141_17_194 or k141_41_50 | -
Alcohol dehydrogenase (butanol) | Butanol + NAD+ <=> Butanal + H+ + NADH | cytosol | 1.1.1.- | k141_39_24 or k141_41_50 | -
Aldehyde dehydrogenase (butanal, NAD) | Butanal + H2O + NAD+ => Butyrate (n-C4:0) + 2 H+ + NADH | cytosol | - | k141_58_53 | -
Aldehyde dehydrogenase (phenylacetaldehyde, NAD) | H2O + NAD+ + Phenylacetaldehyde <=> 2 H+ + NADH + Phenylacetic acid | cytosol | 1.2.1.39, 1.2.1.5 | k141_58_53 | -
Aldehyde dehydrogenase (acetaldehyde, NAD) | Acetaldehyde + H2O + NAD+ => Acetate + 2 H+ + NADH | cytosol | 1.2.1.3, 1.2.1.5 | k141_58_53 | -
Aldehyde dehydrogenase (acetaldehyde, NADP) | Acetaldehyde + H2O + NADP+ => Acetate + 2 H+ + NADPH | cytosol | 1.2.1.-, 1.2.1.4, 1.2.1.5 | k141_58_53 | -
L-arabinose isomerase | L-Arabinose <=> L-Ribulose | cytosol | 5.3.1.4, 5.3.1.5 | k141_19_39 | -
L-ribulokinase (L-ribulose) | ATP + L-Ribulose => ADP + H+ + L-Ribulose 5-phosphate | cytosol | 2.7.1.16 | k141_19_37 or k141_4_2 | -
L-ribulose-phosphate 4-epimerase | L-Ribulose 5-phosphate <=> D-Xylulose 5-phosphate | cytosol | 5.1.3.4 | k141_17_119 or k141_19_38 | -
6-phospho-beta-glucosidase | 6-Phospho-beta-D-glucosyl-(1,4)-D-glucose + H2O => D-Glucose 6-phosphate + D-Glucose | cytosol | - | - | -
Phosphoglucomutase | D-Glucose 1-phosphate <=> D-Glucose 6-phosphate | cytosol | 5.4.2.2, 5.4.2.5, 5.4.2.8 | k141_12_18 or k141_40_15 or k141_5_42 | -
3,5-cyclic-nucleotide phosphodiesterase | Cyclic diguanosine monophosphate + H2O => 5-Phosphoguanylyl(3->5)guanosine + H+ | cytosol | - | k141_9_37 | -
Cytidine hydrolase | Cytidine + H2O => Cytosine + D-Ribose | cytosol | 3.2.2.3, 3.2.2.8 | k141_47_9 | -
2,5-diketo-D-gluconate reductase | 2,5-diketo-D-gluconate + H+ + NADPH => 2-Dehydro-L-gulonate + NADP+ | cytosol | - | k141_19_55 or k141_41_24 or k141_4_1 | -
2-dehydro-L-gulonate reductase (NADH) | 2-Dehydro-L-gulonate + H+ + NADH => L-Idonate + NAD+ | cytosol | - | k141_23_2 | -
2-dehydro-L-gulonate reductase (NADPH) | 2-Dehydro-L-gulonate + H+ + NADPH => L-Idonate + NADP+ | cytosol | - | k141_23_2 | -
2,5-diketo-D-gluconate reductase (NADH) | 2,5-diketo-D-gluconate + H+ + NADH => 5-Dehydro-D-gluconate + NAD+ | cytosol | - | k141_23_2 | -
2,5-diketo-D-gluconate reductase (NADPH) | 2,5-diketo-D-gluconate + H+ + NADPH => 5-Dehydro-D-gluconate + NADP+ | cytosol | 1.1.1.215 | k141_23_2 | -
Deoxyribokinase | ATP + Deoxyribose => 2-Deoxy-D-ribose 5-phosphate + ADP + H+ | cytosol | 2.7.1.15 | k141_47_7 or k141_4_151 | -
Phosphopentomutase 2 (deoxyribose) | 2-Deoxy-D-ribose 1-phosphate <=> 2-Deoxy-D-ribose 5-phosphate | cytosol | 5.4.2.7 | - | -
D-fructose 1-phosphate phosphatase | D-Fructose 1-phosphate + H2O => D-Fructose + Phosphate | cytosol | - | k141_53_22 or k141_58_136 | -
L-fuculose 1-phosphate aldolase | L-Fuculose 1-phosphate <=> Dihydroxyacetone phosphate + L-Lactaldehyde | cytosol | 4.1.2.17 | k141_19_38 | -
Alkaline phosphatase | Dihydroxyacetone phosphate + H2O => Dihydroxyacetone + Phosphate | cytosol | 3.1.3.1, 3.1.3.2 | k141_5_51 or k141_9_12 | -
Dihydroxyacetone phosphotransferase | Dihydroxyacetone + Phosphoenolpyruvate => Dihydroxyacetone phosphate + Pyruvate | cytosol | 2.7.1.121 | k141_33_11 or (k141_33_10 and k141_33_11) | -
Glycerol-3-phosphate dehydrogenase (NADP) | Glycerol 3-phosphate + NADP+ <=> Dihydroxyacetone phosphate + H+ + NADPH | cytosol | 1.1.1.94 | k141_33_140 | -
Lactaldehyde dehydrogenase | H2O + L-Lactaldehyde + NAD+ => 2 H+ + L-Lactate + NADH | cytosol | 1.2.1.22 | k141_58_53 | -
Lacaldehyde reductase (S-propane-1,2-diol forming) | H+ + L-Lactaldehyde + NADPH => (S)-Propane-1,2-diol + NADP+ | cytosol | - | k141_17_194 | -
Beta-fructofuranosidase | H2O + Sucrose 6-phosphate => D-Fructose + D-Glucose 6-phosphate | cytosol | 3.2.1.26 | k141_23_70 | -
Glycerol 2-phosphate phosphatase (periplasmic) | Glycerol 2-phosphate + H2O => Glycerol + Phosphate | periplasm | 3.1.3.19 | k141_5_51 | -
A-galactosidase (melibiose) | H2O + Melibiose => D-Galactose + D-Glucose | cytosol | 3.2.1.22 | k141_11_9 or k141_23_23 | -
Galactokinase | ATP + D-Galactose <=> ADP + Alpha-D-Galactose 1-phosphate + H+ | cytosol | 2.7.1.6 | k141_40_41 | -
UDPglucose--hexose-1-phosphate uridylyltransferase | Alpha-D-Galactose 1-phosphate + UDPglucose <=> D-Glucose 1-phosphate + UDPgalactose | cytosol | 2.7.7.12 | k141_40_42 | -
Maltodextrin phosphorylase (maltopentaose) | Maltopentaose + Phosphate <=> D-Glucose 1-phosphate + Maltotetraose | cytosol | 2.4.1.1 | k141_59_42 | -
Maltodextrin phosphorylase (maltohexaose) | Maltohexaose + Phosphate <=> D-Glucose 1-phosphate + Maltopentaose | cytosol | 2.4.1.1 | k141_59_42 | -
Maltodextrin phosphorylase (maltoheptaose) | Maltoheptaose + Phosphate <=> D-Glucose 1-phosphate + Maltohexaose | cytosol | 2.4.1.1 | k141_59_42 | -
Amylomaltase (maltohexaose) | Maltose + Maltohexaose => D-Glucose + Maltoheptaose | cytosol | 2.4.1.25 | k141_39_29 or k141_5_53 | -
Maltodextrin glucosidase (maltoheptaose) | H2O + Maltoheptaose => D-Glucose + Maltohexaose | cytosol | 3.2.1.20 | k141_11_3 or k141_23_23 or k141_48_24 | -
Maltodextrin glucosidase (maltohexaose) | H2O + Maltohexaose => D-Glucose + Maltopentaose | cytosol | 3.2.1.20 | k141_11_3 or k141_23_23 or k141_48_24 | -
Amylomaltase (maltopentaose) | Maltose + Maltopentaose => D-Glucose + Maltohexaose | cytosol | 2.4.1.25 | k141_39_29 or k141_5_53 | -
Maltodextrin glucosidase (maltopentaose) | H2O + Maltopentaose => D-Glucose + Maltotetraose | cytosol | 3.2.1.20, 3.2.1.74 | k141_11_3 or k141_23_23 or k141_48_24 | -
Amylomaltase (maltotetraose) | Maltose + Maltotetraose => D-Glucose + Maltopentaose | cytosol | 2.4.1.25 | k141_39_29 or k141_5_53 | -
Maltodextrin glucosidase (maltotetraose) | H2O + Maltotetraose => D-Glucose + Maltotriose | cytosol | - | k141_11_3 or k141_23_23 or k141_48_24 | -
Amylomaltase (maltotriose) | Maltose + Maltotriose => D-Glucose + Maltotetraose | cytosol | 2.4.1.25 | k141_39_29 or k141_5_53 | -
Maltodextrin glucosidase (maltotriose) | H2O + Maltotriose => D-Glucose + Maltose | cytosol | 3.2.1.20 | k141_11_3 or k141_23_23 or k141_48_24 | -
Maltose trehalose isomerase | Trehalose <=> Maltose | cytosol | 5.4.99.16 | k141_11_3 | -
UDPglucose 4-epimerase | UDPglucose <=> UDPgalactose | cytosol | 5.1.3.2 | k141_12_5 or k141_41_52 | -
Glyceraldehyde-3-phosphate phosphatase | Glyceraldehyde 3-phosphate + H2O => D-Glyceraldehyde + Phosphate | cytosol | - | k141_58_136 | -
Alcohol dehydrogenase (glycerol) | D-Glyceraldehyde + H+ + NADH <=> Glycerol + NAD+ | cytosol | 1.1.1.21, 1.1.1.72 | k141_17_194 or k141_39_24 or k141_41_50 or k141_58_88 | -
Glycerol kinase | ATP + Glycerol => ADP + Glycerol 3-phosphate + H+ | cytosol | 2.7.1.30 | k141_4_2 | -
Galactitol-1-phosphate dehydrogenase | Galactitol 1-phosphate + NAD+ <=> H+ + NADH + D-Tagatose 6-phosphate | cytosol | 1.1.1.251 | k141_58_88 | -
3-hydroxyadipyl-CoA dehydrogenase (NAD+) | (3S)-3-Hydroxyadipyl-CoA + NAD+ <=> H+ + NADH + 3-Oxoadipyl-CoA | cytosol | 1.1.1.157, 1.1.1.35 | k141_23_24 | -
Hydroxypyruvate reductase (NADH) | H+ + Hydroxypyruvate + NADH => (R)-Glycerate + NAD+ | cytosol | 1.1.1.26, 1.1.1.29, 1.1.1.81 | k141_23_2 or k141_4_17 or k141_4_22 | -
Hydroxypyruvate reductase (NADPH) | H+ + Hydroxypyruvate + NADPH => (R)-Glycerate + NADP+ | cytosol | 1.1.1.79, 1.1.1.81 | k141_23_2 or k141_4_22 | -
Acetyl-CoA:hexanoate-CoA transferase | Acetyl-CoA + Hexanoate (n-C6:0) => Acetate + Hexanoyl-CoA (n-C6:0CoA) | cytosol | 2.8.3.8 | - | -
Myo-Inositol:oxygen oxidoreductase | Myo-Inositol + O2 <=> D-Glucuronate + H2O + H+ | cytosol | 1.13.99.1 | - | -
B-galactosidase | H2O + Lactose => D-Galactose + D-Glucose | cytosol | 3.2.1.108, 3.2.1.23 | k141_47_15 or k141_58_7 or k141_8_19 | -
B-galactosidase | H2O + Lactose => D-Galactose + D-Glucose | periplasm | 3.2.1.108, 3.2.1.23 | k141_47_26 | -
Malate decarboxylating oxidoreductase (decarboxylating) | D-Malate + NAD+ => CO2 + NADH + Pyruvate | cytosol | 1.1.1.83 | k141_40_49 | -
2-methylcitrate dehydratase | 2-Methylcitrate => Cis-2-Methylaconitate + H2O | cytosol | 4.2.1.79 | - | -
2-methylisocitrate dehydratase | Cis-2-Methylaconitate + H2O <=> Methylisocitrate | cytosol | 4.2.1.99 | k141_4_115 | -
Methylmalonyl-CoA decarboxylase | H+ + (S)-Methylmalonyl-CoA => CO2 + Propanoyl-CoA | cytosol | 4.1.1.41, 4.1.1.9 | k141_63_8 | -
Phosphate acetyltransferase | Phosphate + Propanoyl-CoA => CoA + Propanoyl phosphate | cytosol | 2.3.1.222, 2.3.1.8 | k141_8_13 | -
Propionate kinase | ADP + Propanoyl phosphate <=> ATP + Propionate (n-C3:0) | cytosol | 2.7.2.15 | k141_8_14 | -
2-Oxobutanoate formate lyase | 2-Oxobutanoate + CoA => Formate + Propanoyl-CoA | cytosol | 2.3.1.54 | k141_64_12 or (k141_64_12 and k141_64_13) | -
Phosphomannomutase | D-Mannose 1-phosphate <=> D-Mannose 6-phosphate | cytosol | 5.4.2.8 | k141_12_18 or k141_40_15 or k141_48_69 | -
Mannose 6-phosphate phosphatase | H2O + D-Mannose 6-phosphate => D-Mannose + Phosphate | cytosol | - | k141_53_22 or k141_58_136 | -
Hexokinase (D-mannose:ATP) | ATP + D-Mannose => ADP + H+ + D-Mannose 6-phosphate | cytosol | 2.7.1.1, 2.7.1.7 | k141_41_34 or k141_4_53 | -
Propane-1,2-diol:NADP+ 1-oxidoreductase | H+ + D-Lactaldehyde + NADPH => (R)-Propane-1,2-diol + NADP+ | cytosol | 1.1.1 | k141_17_194 or k141_4_1 | -
Ribose 5-phosphate phosphatase | H2O + Alpha-D-Ribose 5-phosphate => Phosphate + D-Ribose | periplasm | - | k141_5_51 | -
Ribulose-5-Phosphate Phosphatase | H2O + D-Ribulose 5-phosphate => Phosphate + D-Ribulose | cytosol | - | k141_58_136 | -
Sucrose hydrolyzing enzyme | H2O + Sucrose => D-Fructose + D-Glucose | cytosol | 2.4.1.10, 2.4.1.4, 2.4.1.9, 3.2.1.10, 3.2.1.20, 3.2.1.26, 3.2.1.48 | k141_11_3 or k141_23_70 | -
Trehalose-6-phosphate hydrolase | H2O + Alpha,alpha'-Trehalose 6-phosphate => D-Glucose 6-phosphate + D-Glucose | cytosol | 3.2.1.122, 3.2.1.93 | k141_11_3 | -
Uridine hydrolase | H2O + Uridine => D-Ribose + Uracil | cytosol | 3.2.2.3 | k141_47_9 | -
Xylose isomerase | D-Xylose <=> D-Xylulose | cytosol | 5.3.1.5 | k141_41_19 | -
Xylulokinase | ATP + D-Xylulose => ADP + H+ + D-Xylulose 5-phosphate | cytosol | 2.7.1.17 | k141_19_37 or k141_41_14 or k141_4_2 | -
Gamma-glutamyl-gamma aminobutyric acid dehydrogenase | Gamma-glutamyl-gamma-butyraldehyde + H2O + NADP+ <=> Gamma-glutamyl-gamma aminobutyric acid + 2 H+ + NADPH | cytosol | 1.2.1.- | - | -
Gamma-glutamyl-gamma-aminobutyric acid hydrolase | Gamma-glutamyl-gamma aminobutyric acid + H2O => 4-Aminobutanoate + L-Glutamate | cytosol | 3.5.1.94 | k141_19_40 | -
Gamma glutamyl putrescine synthase | ATP + L-Glutamate + Putrescine => ADP + Gamma-glutamyl-putrescine + H+ + Phosphate | cytosol | 6.3.1.11 | k141_4_11 | -
Gamma glutamyl putrescine oxidase | Gamma-glutamyl-putrescine + H2O + O2 => Gamma-glutamyl-gamma-butyraldehyde + Hydrogen peroxide + Ammonium | cytosol | - | - | -

Subsystem: Alternate Carbon Metabolism